Pyrimidine metabolism in an organism or community that the file does not name
Subsystem of SRR9275158.asm1 (Gibbons-Lab/2021_microbiome_course_data), a genome-scale metabolic model of an organism or community that the file does not name. It holds 19 reactions and 7 genes.
The model file names no subsystems; reactions are grouped by the subsystem or pathway that their identifiers have in BiGG, VMH, KEGG or MetaCyc, so a group may be only a fragment of its pathway.

1. Beta-ureidopropionase, EC 3.5.1.6
   N-Carbamoyl-beta-alanine + H2O + 2 H+ → Beta-Alanine + CO2 + Ammonium  (cytosol)
   Genes: k141_21_19

2. DATP:cytidine 5'-phosphotransferase, EC 2.7.1.48
   Cytidine + DATP → CMP + DADP + H+  (cytosol)
   Genes: k141_101_33

3. DATP:uridine 5'-phosphotransferase, EC 2.7.1.48
   DATP + Uridine → DADP + H+ + UMP  (cytosol)
   Genes: k141_101_33

4. DCMP deaminase, EC 3.5.4.12
   DCMP + H2O + H+ → DUMP + Ammonium  (cytosol)
   Genes: k141_68_29 or k141_6_15

5. DGTP:cytidine 5'-phosphotransferase, EC 2.7.1.48
   Cytidine + DGTP → CMP + DGDP + H+  (cytosol)
   Genes: k141_101_33

6. DGTP:uridine 5'-phosphotransferase, EC 2.7.1.48
   DGTP + Uridine → DGDP + H+ + UMP  (cytosol)
   Genes: k141_101_33

7. DTTP:cytidine 5'-phosphotransferase, EC 2.7.1.48
   Cytidine + DTTP → CMP + DTDP + H+  (cytosol)
   Genes: k141_101_33

8. DTTP:uridine 5'-phosphotransferase, EC 2.7.1.48
   DTTP + Uridine → DTDP + H+ + UMP  (cytosol)
   Genes: k141_101_33

9. RNTR3_2
   CTP + Reduced FMN → DCTP + FMN C17H19N4O9P + H2O  (cytosol)
   Genes: k141_95_38

10. DCTP:cytidine 5'-phosphotransferase, EC 2.7.1.48
   Cytidine + DCTP → CMP + DCDP + H+  (cytosol)
   Genes: k141_101_33

11. DCTP:uridine 5'-phosphotransferase, EC 2.7.1.48
   DCTP + Uridine → DCDP + H+ + UMP  (cytosol)
   Genes: k141_101_33

12. RNTR4_2
   Reduced FMN + UTP → DUTP + FMN C17H19N4O9P + H2O  (cytosol)
   Genes: k141_95_38

13. DUTP:cytidine 5'-phosphotransferase, EC 2.7.1.48
   Cytidine + DUTP ⇌ CMP + DUDP + H+  (cytosol)
   Genes: k141_101_33

14. DUTP:uridine 5'-phosphotransferase, EC 2.7.1.48
   DUTP + Uridine → DUDP + H+ + UMP  (cytosol)
   Genes: k141_101_33

15. UTP:cytidine 5'-phosphotransferase, EC 2.7.1.48
   Cytidine + UTP → CMP + H+ + UDP  (cytosol)
   Genes: k141_101_33

16. UTP:uridine 5'-phosphotransferase, EC 2.7.1.48
   Uridine + UTP → H+ + UDP + UMP  (cytosol)
   Genes: k141_101_33

17. ITP:cytidine 5'-phosphotransferase, EC 2.7.1.48
   Cytidine + ITP → CMP + H+ + IDP  (cytosol)
   Genes: k141_101_33 or k141_126_6

18. Pyruvate kinase(5), EC 2.7.1.40
   H+ + IDP + Phosphoenolpyruvate → ITP + Pyruvate  (cytosol)
   Genes: k141_131_43

19. Uridine kinase (ITP:Uridine), EC 2.7.1.48
   ITP + Uridine → H+ + IDP + UMP  (cytosol)
   Genes: k141_101_33 or k141_126_6